Glycine cleavage system in Shewanella oneidensis
Subsystem of Shewanella_oneidensis_MR-1_SEED_model (yw595/SEED), a genome-scale metabolic model of Shewanella oneidensis. It holds 3 reactions and 4 genes.

reaction | equation | compartment | EC | gene rule | PMID
rxn06377: glycine:lipoylprotein oxidoreductase (decarboxylating and | Glycine + H+ + Lipoylprotein -> CO2 + S-Aminomethyldihydrolipoylprotein | cytosol | 1.4.4.2 | peg.749 | -
rxn06600: S-aminomethyldihydrolipoylprotein:(6S)-tetrahydrofolate | Tetrahydrofolate + S-Aminomethyldihydrolipoylprotein -> NH3 + 5-10-Methylenetetrahydrofolate + Dihydrolipolprotein | cytosol | 2.1.2.10 | peg.747 and peg.748 | -
rxn06493: dihydrolipoylprotein:NAD+ oxidoreductase | NADH + H+ + Lipoylprotein -> NAD + Dihydrolipolprotein | cytosol | 1.8.1.4 | (peg.413) or (peg.748 and peg.749) | -

Genes: peg.749, peg.747, peg.748, peg.413